One subsystem of Path2Models BMID000000142797, a genome-scale metabolic model of Pectobacterium sp. (strain SCC3193): 10 reactions and 11 genes.
The model assigns no subsystems; reactions are grouped by the KEGG pathway of their KEGG reaction, so a group may be only a fragment of its pathway. Arrows are two-way because the pipeline did not curate directions.

reaction | equation | compartment | EC | gene rule | PMID
ATP:(R)-glycerate 3-phosphotransferase | H(+) + 3-phospho-D-glycerate + ADP <-> D-glycerate + ATP | intracellular | 2.7.1.31 | W5S_3688 or W5S_3758 | -
glycerol:NAD+ 2-oxidoreductase | H(+) + NADH(2-) + glycerone <-> NAD(+) + alditol | intracellular | 1.1.1.1, 1.1.1.14, 1.1.1.287, 1.1.1.6, 1.1.99.22 | W5S_1708 | -
ATP:glycerol 3-phosphotransferase | H(+) + sn-glycerol 3-phosphate(2-) + ADP <-> ATP + alditol | intracellular | 2.7.1.30 | W5S_0177 or W5S_2616 | -
glycerol:NADP+ 2-oxidoreductase (glycerone-forming) | H(+) + glycerone + NADPH <-> NADP(+) + alditol | intracellular | 1.1.1.-, 1.1.1.156 | W5S_1708 | -
sn-glycerol-3-phosphate phosphohydrolase | H2O + sn-glycerol 3-phosphate(2-) <-> alditol + phosphate | intracellular | 3.1.3.21 | W5S_0177 or W5S_2616 | -
Digalactosyl-diacylglycerol galactohydrolase | 3-[alpha-D-galactosyl-(1->6)-beta-D-galactosyl]-1,2-diacyl-sn-glycerol + H2O <-> D-galactopyranose + 1,2-diacyl-3-beta-D-galactosyl-sn-glycerol | intracellular | 3.2.1.22 | W5S_0754 | -
acyl-CoA:1-acyl-sn-glycerol-3-phosphate 2-O-acyltransferase | a 1,2-diacylglycerol-3-phosphate + CoA <-> 1-acyl-sn-glycerol 3-phosphate + acyl-CoA | intracellular | 2.3.1.51 | W5S_0354 | -
acyl-CoA:sn-glycerol-3-phosphate 1-O-acyltransferase | CoA + 1-acyl-sn-glycerol 3-phosphate <-> acyl-CoA + sn-glycerol 3-phosphate(2-) | intracellular | 2.3.1.15 | W5S_0629 or W5S_2791 or W5S_3707 | -
ATP:1,2-diacylglycerol 3-phosphotransferase | H(+) + a 1,2-diacylglycerol-3-phosphate + ADP <-> ATP + 1,2-diacyl-sn-glycerol | intracellular | 2.7.1.107 | W5S_0630 | -
1,2-diacyl-sn-glycerol 3-phosphate phosphohydrolase | 1,2-diacyl-sn-glycerol + phosphate <-> a 1,2-diacylglycerol-3-phosphate + H2O | intracellular | 3.1.3.4, 3.1.3.81 | W5S_0630 | -

Genes: W5S_3688, W5S_3758, W5S_0354, W5S_0629, W5S_2791, W5S_3707, W5S_0177, W5S_2616, W5S_1708, W5S_0754, W5S_0630

Subsystem: Glycerolipid metabolism